Galactose metabolism in Limosilactobacillus reuteri
Subsystem of Lactobacillus reuteri strain ZLR003 (Tjmoutinho/Lactobacillus), a genome-scale metabolic model of Limosilactobacillus reuteri. It holds 15 reactions and 10 genes.
The model file names no subsystems; reactions are grouped by the subsystem or pathway that their identifiers have in BiGG, VMH, KEGG or MetaCyc, so a group may be only a fragment of its pathway.

- UDP-glucose <=> UDP-galactose in the cytosol. UDPglucose 4-epimerase (EC 5.1.3.2), encoded by 1598__SBML_DOToSBML_DOT__peg_._836.
- UDP-galactose <=> UDP-D-galacto-1,4-furanose in the cytosol. UDP-D-galactopyranose furanomutase (EC 5.4.99.9), encoded by 1598__SBML_DOToSBML_DOT__peg_._1835.
- UTP + D-Galactose 1-phosphate <=> PPi + UDP-galactose in the cytosol. UTP:alpha-D-galactose-1-phosphate uridylyltransferase (EC 2.7.7.10), encoded by 1598__SBML_DOToSBML_DOT__peg_._1422.
- 6-Phospho-D-galactose <=> D-Tagatose 6-phosphate in the cytosol. D-Galactose 6-phosphate ketol-isomerase (EC 5.3.1.26), encoded by 1598__SBML_DOToSBML_DOT__peg_._654.
- UTP + D-Tagatose 6-phosphate <=> UDP + H+ + D-Tagatose 1,6-biphosphate in the cytosol. UTP:D-Tagatose 6-phosphate 1-phosphotransferase (EC 2.7.1.11), encoded by 1598__SBML_DOToSBML_DOT__peg_._1696 or 1598__SBML_DOToSBML_DOT__peg_._1907.
- CTP + D-Tagatose 6-phosphate <=> H+ + CDP + D-Tagatose 1,6-biphosphate in the cytosol. CTP:D-Tagatose 6-phosphate 1-phosphotransferase (EC 2.7.1.11), encoded by 1598__SBML_DOToSBML_DOT__peg_._1696 or 1598__SBML_DOToSBML_DOT__peg_._1907.
- ATP + D-Tagatose 6-phosphate <=> ADP + H+ + D-Tagatose 1,6-biphosphate in the cytosol. ATP:D-tagatose-6-phosphate 1-phosphotransferase (EC 2.7.1.11, 2.7.1.144, 2.7.1.56), encoded by (1598__SBML_DOToSBML_DOT__peg_._1696 or 1598__SBML_DOToSBML_DOT__peg_._1907) or 1598__SBML_DOToSBML_DOT__peg_._1421.
- ITP + D-Tagatose 6-phosphate <=> H+ + IDP + D-Tagatose 1,6-biphosphate in the cytosol. ITP:D-Tagatose 6-phosphate 1-phosphotransferase (EC 2.7.1.11), encoded by 1598__SBML_DOToSBML_DOT__peg_._1696 or 1598__SBML_DOToSBML_DOT__peg_._1907.
- H2O + Stachyose => Galactose + Melitose in the cytosol. a-galactosidase (stachyose) (EC 3.2.1.22), encoded by 1598__SBML_DOToSBML_DOT__peg_._207.
- H2O + Melibiose <=> D-Glucose + Galactose in the cytosol. melibiose galactohydrolase (EC 3.2.1.22), encoded by 1598__SBML_DOToSBML_DOT__peg_._207.
- ATP + Galactose <=> ADP + H+ + D-Galactose 1-phosphate in the cytosol. ATP:D-galactose 1-phosphotransferase (EC 2.7.1.6), encoded by 1598__SBML_DOToSBML_DOT__peg_._1421.
- H2O + Melitose => Sucrose + Galactose in the cytosol. Raffinose galactohydrolase (EC 3.2.1.22), encoded by 1598__SBML_DOToSBML_DOT__peg_._207.
- H2O + Sucrose => D-Glucose + D-Fructose in the cytosol. sucrose glucohydrolase (EC 3.2.1.10, 3.2.1.20, 3.2.1.48), encoded by 1598__SBML_DOToSBML_DOT__peg_._1237.
- 2-Dehydro-3-deoxy-D-galactonate 6-phosphate <=> Pyruvate + Glyceraldehyde3-phosphate in the cytosol. 2-dehydro-3-deoxy-D-galactonate-6-phosphate D-glyceraldehyde-3-phosphate-lyase (pyruvate-forming) (EC 4.1.2.21, 4.1.2.55), encoded by 1598__SBML_DOToSBML_DOT__peg_._1915.
- H2O + Manninotriose => Galactose + Melibiose in the cytosol. rxn03838 (EC 3.2.1.22), encoded by 1598__SBML_DOToSBML_DOT__peg_._207.

Genes: 1598__SBML_DOToSBML_DOT__peg_._1696, 1598__SBML_DOToSBML_DOT__peg_._1907, 1598__SBML_DOToSBML_DOT__peg_._1421, 1598__SBML_DOToSBML_DOT__peg_._836, 1598__SBML_DOToSBML_DOT__peg_._1237, 1598__SBML_DOToSBML_DOT__peg_._1835, 1598__SBML_DOToSBML_DOT__peg_._654, 1598__SBML_DOToSBML_DOT__peg_._207, 1598__SBML_DOToSBML_DOT__peg_._1422, 1598__SBML_DOToSBML_DOT__peg_._1915